Pathway: Sulfur metabolism - Pseudomonas putida HB3267
KEGG pathway ppuh00920
Organism: Pseudomonas putida HB3267 (Prokaryotes > Bacteria > other Gammaproteobacteria > Pseudomonas)
Genes are placed on KEGG's reference pathway by orthology. The organism may not use every step.
Class: Metabolism > Energy metabolism

Sulfur is an essential element for life and the metabolism of organic sulfur compounds plays an important role in the global sulfur cycle. Sulfur occurs in various oxidation states ranging from +6 in sulfate to -2 in sulfide (H2S). Sulfate reduction can occur in both an energy consuming assimilatory pathway and an energy producing dissimilatory pathway. The assimilatory pathway, which is found in a wide range of organisms, produces reduced sulfur compounds for the biosynthesis of S-containing amino acids and does not lead to direct excretion of sulfide. In the dissimilatory pathway, which is restricted to obligatory anaerobic bacterial and archaeal lineages, sulfate (or sulfur) is the terminal electron acceptor of the respiratory chain producing large quantities of inorganic sulfide. Both pathways start from the activation of sulfate by reaction with ATP to form adenylyl sulfate (APS). In the assimilatory pathway APS is converted to 3'-phosphoadenylyl sulfate (PAPS) and then reduced to sulfite, and sulfite is further reduced to sulfide by the assimilatory sulfite reductase. In the dissimilatory pathway APS is directly reduced to sulfite, and sulfite is further reduced to sulfide by the dissimilatory sulfite reductase. The capacity for oxidation of sulfur is quite widespread among bacteria and archaea, comprising phototrophs and chemolithoautotrophs. The SOX (sulfur-oxidation) system is a well-known sulfur oxidation pathway and is found in both photosynthetic and non-photosynthetic sulfur-oxidizing bacteria. Green sulfur bacteria and purple sulfur bacteria carry out anoxygenic photosynthesis with reduced sulfur compounds such as sulfide and elemental sulfur, as well as thiosulfate (in some species with the SOX system), as the electron donor for photoautotrophic growth. In some chemolithoautotrophic sulfur oxidizers (such as Thiobacillus denitrificans), it has been suggested that dissimilatory sulfur reduction enzymes operate in the reverse direction, forming a sulfur oxidation pathway from sulfite to APS and then to sulfate.

Assimilatory sulfate reduction, sulfate => H2S (module M00176, complete in this genome)
1) Sulfate <=> Adenylyl sulfate. ATP + Sulfate <=> Diphosphate + Adenylyl sulfate (R00529, EC 2.7.7.4). Catalysed by bifunctional enzyme CysN/CysC: B479_22075; sulfate adenylyltransferase subunit 2: B479_22080.
2) Adenylyl sulfate => 3'-Phosphoadenylyl sulfate. ATP + Adenylyl sulfate <=> ADP + 3'-Phosphoadenylyl sulfate (R00509, EC 2.7.1.25). Catalysed by bifunctional enzyme CysN/CysC: B479_22075.
3) 3'-Phosphoadenylyl sulfate => Sulfite. Thioredoxin + 3'-Phosphoadenylyl sulfate <=> Thioredoxin disulfide + Sulfite + Adenosine 3',5'-bisphosphate (R02021, EC 1.8.4.8). Catalysed by phosphoadenosine phosphosulfate reductase: B479_09455.
4) Sulfite <=> Hydrogen sulfide. Hydrogen sulfide + 3 NADP+ + 3 H2O <=> Sulfite + 3 NADPH + 3 H+ (R00858, EC 1.8.1.2). Catalysed by sulfite reductase (NADPH) flavoprotein alpha-component: B479_04800, B479_06545; sulfite reductase (NADPH) hemoprotein beta-component: B479_09690.

Cysteine biosynthesis, serine => cysteine (module M00021, complete in this genome)
1) L-Serine => O-Acetyl-L-serine. L-Serine + Acetyl-CoA <=> O-Acetyl-L-serine + CoA (R00586, EC 2.3.1.30). Catalysed by serine O-acetyltransferase: B479_04695, B479_13610, B479_01570.
2) O-Acetyl-L-serine + Hydrogen sulfide => L-Cysteine. O-Acetyl-L-serine + Hydrogen sulfide <=> L-Cysteine + Acetate (R00897, EC 2.5.1.47). Catalysed by cysteine synthase: B479_19530.

Dimethylsulfoniopropionate (DMSP) degradation, demethylation pathway, DMSP => methanethiol (module M00990, partly present)
1) S,S-Dimethyl-beta-propiothetin => 3-(Methylthio)propanoate. Reaction R10333. No gene is listed for this step.
2) 3-(Methylthio)propanoate => 3-(Methylthio)propanoyl-CoA. ATP + 3-(Methylthio)propanoate + CoA <=> AMP + Diphosphate + 3-(Methylthio)propanoyl-CoA (R10820, EC 6.2.1.44). Catalysed by 3-(methylthio)propionyl---CoA ligase: B479_15160, B479_13900.
3) 3-(Methylthio)propanoyl-CoA => 3-(Methylthio)acryloyl-CoA. 3-(Methylthio)propanoyl-CoA + Acceptor <=> 3-(Methylthio)acryloyl-CoA + Reduced acceptor (R11130, EC 1.3.99.41). Catalysed by 3-(methylsulfanyl)propanoyl-CoA dehydrogenase: B479_12655, B479_15165, B479_07945, B479_02330, B479_02320.
4) 3-(Methylthio)acryloyl-CoA => Methanethiol + Acetaldehyde. Reaction R10936. No gene is listed for this step.

Further reactions
* Thiosulfate => Sulfate. Thiosulfate + 5 H2O + 8 Ferricytochrome c <=> 2 Sulfate + 8 Ferrocytochrome c + 10 H+ (R10151). Catalysed by sulfur-oxidizing protein SoxY: B479_11535.
* 3'-Phosphoadenylyl sulfate => Adenylyl sulfate. 3'-Phosphoadenylyl sulfate + H2O <=> Adenylyl sulfate + Orthophosphate (R00508, EC 3.1.3.7). Catalysed by 3'(2'), 5'-bisphosphate nucleotidase: B479_01740.
* O-Succinyl-L-homoserine + Hydrogen sulfide => Succinate + L-Homocysteine. O-Succinyl-L-homoserine + Hydrogen sulfide <=> L-Homocysteine + Succinate (R01288, EC 2.5.1.48, 2.5.1.-). Catalysed by cystathionine gamma-synthase: B479_03745; O-succinylhomoserine sulfhydrylase: B479_18525, B479_07680.
* Hydrogen sulfide => Polysulfide. n Hydrogen sulfide + n Quinone <=> Polysulfide + n Hydroquinone (R10152, EC 1.8.5.4). Catalysed by sulfide:quinone oxidoreductase: B479_00595.
* Thiosulfate => Sulfite. Thiosulfate + Cyanide ion <=> Sulfite + Thiocyanate (R01931, EC 2.8.1.1). Catalysed by thiosulfate/3-mercaptopyruvate sulfurtransferase: B479_24000, B479_25060; thiosulfate sulfurtransferase: glpE (B479_02470).
* L-Homoserine => O-Succinyl-L-homoserine. Succinyl-CoA + L-Homoserine <=> CoA + O-Succinyl-L-homoserine (R01777, EC 2.3.1.46). Catalysed by homoserine O-acetyltransferase/O-succinyltransferase: metX (B479_24955).
* Taurine => Sulfite. Taurine + 2-Oxoglutarate + Oxygen <=> Sulfite + Aminoacetaldehyde + Succinate + CO2 (R05320, EC 1.14.11.17). Catalysed by taurine dioxygenase: tauD (B479_01580).
* Alkanesulfonate => Sulfite. Alkanesulfonate + Reduced FMN + Oxygen <=> Aldehyde + FMN + Sulfite + H2O (R07210, EC 1.14.14.5). Catalysed by FMN reductase: B479_01615; alkanesulfonate monooxygenase: B479_01625.
* Dimethyl sulfone => Methanesulfonic acid. Dimethyl sulfone + 2 Reduced FMN + 2 Oxygen <=> Methanesulfonic acid + Formaldehyde + 2 FMN + 2 H2O (R10203, EC 1.14.14.35). Catalysed by dimethylsulfone monooxygenase: B479_08850.
* Methanesulfonic acid => Sulfite. Methanesulfonic acid + Reduced FMN + Oxygen <=> FMN + Sulfite + H2O + Formaldehyde (R10206, EC 1.14.14.34, 1.14.14.5). Catalysed by FMN reductase: B479_01615; alkanesulfonate monooxygenase: B479_01625.

Other genes on the map
* B479_18390: sulfate ABC transporter substrate-binding protein [K02048]
* B479_25380: sulfate ABC transporter substrate-binding protein [K23163]
* B479_25375: sulfate ABC transporter permease [K02046]
* B479_25370: sulfate ABC transporter permease [K02047]
* B479_25365: sulfate ABC transporter ATPase [K02045; EC 7.3.2.3]
* B479_01600: taurine ABC transporter periplasmic binding protein [K15551]
* tauB (B479_01595): taurine transporter ATP-binding subunit [K10831; EC 7.6.2.7]
* B479_01470: NMT1/THI5-like domain-containing protein [K15553]
* B479_15030: aliphatic sulfonates ABC transporter substrate-binding protein [K15553]
* B479_01620: aliphatic sulfonates ABC transporter substrate-binding protein [K15553]
* B479_01195: ABC transporter substrate-binding protein [K15553]
* B479_13000: hypothetical protein [K15553]
* B479_01435: putative nitrate ABC transporter periplasmic nitrate-binding protein [K15553]
* B479_01465: binding-protein-dependent transport system inner membrane protein [K15554]
* B479_01630: binding-protein-dependent transport system inner membrane protein [K15554]
* B479_01205: binding-protein-dependent transport system inner membrane protein [K15554]
* B479_12995: binding-protein-dependent transport system inner membrane protein [K15554]
* B479_01440: nitrate ABC transporter permease [K15554]
* B479_01460: ABC transporter-like protein [K15555; EC 7.6.2.14]
* ssuB (B479_01635): aliphatic sulfonates transport ATP-binding subunit [K15555; EC 7.6.2.14]
* B479_01200: ABC transporter ATP-binding protein [K15555; EC 7.6.2.14]
* B479_01445: nitrate ABC transporter ATP-binding protein [K15555; EC 7.6.2.14]
* B479_12990: taurine-transporting AtPase [K15555; EC 7.6.2.14]

Modules complete in this genome
* Cysteine biosynthesis, serine => cysteine (M00021)
* Assimilatory sulfate reduction, sulfate => H2S (M00176)
